One subsystem of Path2Models BMID000000140359, a genome-scale metabolic model of Clostridium botulinum (strain Hall / ATCC 3502 / NCTC 13319 / Type A): 9 reactions and 20 genes.
The model assigns no subsystems; reactions are grouped by the KEGG pathway of their KEGG reaction, so a group may be only a fragment of its pathway. Arrows are two-way because the pipeline did not curate directions.

reaction | equation | compartment | EC | gene rule | PMID
Phenethylamine:oxygen oxidoreductase (deaminating) | H2O + dioxygen + phenylethylamine ⇌ NH4(+) + hydrogen peroxide + phenylacetaldehyde | intracellular | 1.4.3.21, 1.4.3.22, 1.4.3.4, 1.4.3.6 | CLC_1239 | -
L-phenylalanine:NAD+ oxidoreductase (deaminating) | H2O + NAD(+) + L-phenylalanine ⇌ H(+) + NADH(2-) + NH4(+) + keto-phenylpyruvate | intracellular | 1.4.1.20, 1.4.1.9 | CLC_1067 or CLC_1602 or CLC_1746 or CLC_2245 | -
phenylpropanoate:NAD+ delta2-oxidoreductase | H(+) + NADH(2-) + (2E)-3-phenylprop-2-enoate ⇌ 3-phenylpropionate + NAD(+) | intracellular | 1.3.1.31 | CLC_2109 | -
(S)-3-hydroxyacyl-CoA:NAD+ oxidoreductase | H(+) + NADH(2-) + 3-oxoadipyl-CoA(5-) ⇌ 3-hydroxyadipyl-CoA + NAD(+) | intracellular | 1.1.1.157, 1.1.1.35 | CLC_3111 | -
acetaldehyde:NAD+ oxidoreductase (CoA-acetylating) | H(+) + NADH(2-) + acetyl-CoA(4-) ⇌ CoA + acetaldehyde + NAD(+) | intracellular | 1.2.1.10 | CLC_0403 or CLC_2050 or MetaCyc_GIWX_1121_MONOMER or MetaCyc_GIWX_2029_MONOMER or MetaCyc_GIWX_2018_MONOMER | -
Phenylethylalcohol:NAD+ oxidoreductase | H(+) + NADH(2-) + phenylacetaldehyde ⇌ 2-phenylethanol + NAD(+) | intracellular | 1.1.1.1, 1.1.1.90 | MetaCyc_GIWX_378_MONOMER or MetaCyc_GIWX_1444_MONOMER or MetaCyc_GIWX_2036_MONOMER | -
L-Phenylalanine:oxygen oxidoreductase (deaminating) | H2O + dioxygen + L-phenylalanine ⇌ NH4(+) + keto-phenylpyruvate + hydrogen peroxide | intracellular | 1.4.3.2 | CLC_1067 or CLC_1602 or CLC_1746 or CLC_2245 | -
L-Phenylalanine:2-oxoglutarate aminotransferase | 2-oxoglutarate + L-phenylalanine ⇌ keto-phenylpyruvate + L-glutamate | intracellular | 2.6.1.1, 2.6.1.24, 2.6.1.42, 2.6.1.5, 2.6.1.57, 2.6.1.58, 2.6.1.60, 2.6.1.7, 2.6.1.9 | CLC_1602 or CLC_1067 or CLC_1746 or CLC_2245 or MetaCyc_GIWX_1037_MONOMER or MetaCyc_GIWX_1096_MONOMER or MetaCyc_GIWX_1714_MONOMER or MetaCyc_GIWX_1929_MONOMER or MetaCyc_GIWX_2211_MONOMER | -
L-phenylalanine:pyruvate aminotransferase | pyruvate + L-phenylalanine ⇌ keto-phenylpyruvate + L-alanine zwitterion | intracellular | 2.6.1.58 | CLC_1067 or CLC_1602 or CLC_1746 or CLC_2245 | -

Genes: CLC_1239, CLC_1602, CLC_1067, CLC_1746, CLC_2245, MetaCyc_GIWX_1037_MONOMER, MetaCyc_GIWX_1096_MONOMER, MetaCyc_GIWX_1714_MONOMER, MetaCyc_GIWX_1929_MONOMER, MetaCyc_GIWX_2211_MONOMER, CLC_2109, CLC_3111, CLC_0403, CLC_2050, MetaCyc_GIWX_1121_MONOMER, MetaCyc_GIWX_2029_MONOMER, MetaCyc_GIWX_2018_MONOMER, MetaCyc_GIWX_378_MONOMER, MetaCyc_GIWX_1444_MONOMER, MetaCyc_GIWX_2036_MONOMER

Subsystem: Phenylalanine metabolism